AAA028I14_SEED_model (celawson87/reverseEcology): Pyrimidine metabolism
Organism: an organism or community that the file does not name
20 reactions and 17 genes.
The model file names no subsystems; reactions are grouped by the subsystem or pathway that their identifiers have in BiGG, VMH, KEGG or MetaCyc, so a group may be only a fragment of its pathway.

- dUTP + H2O => PPi + dUMP in the cytosol_0. dUTP nucleotidohydrolase (EC 3.6.1.23), encoded by AAA028I14_CDS_493.
- Deoxyuridine + ATP <=> dUMP + ADP in the cytosol_0. ATP:deoxyuridine 5'-phosphotransferase (EC 2.7.1.21), encoded by AAA028I14_CDS_737.
- H2O + dUMP => Deoxyuridine + H+ + Phosphate in the cytosol_0. 5'-nucleotidase (dUMP) (EC 3.1.3.5), encoded by AAA028I14_CDS_211.
- ATP + NH3 + UTP <=> 2 H+ + Phosphate + ADP + CTP in the cytosol_0. UTP:ammonia ligase(ADP-forming) (EC 6.3.4.2), encoded by AAA028I14_CDS_776.
- Uracil + PRPP => UMP + PPi in the cytosol_0. UMP:pyrophosphate phosphoribosyltransferase (EC 2.4.2.9), encoded by AAA028I14_CDS_384 and AAA028I14_CDS_384.
- UMP + H2O => Uridine + H+ + Phosphate in the cytosol_0. Uridine 5'-monophosphate phosphohydrolase (EC 3.1.3.5), encoded by AAA028I14_CDS_211.
- Uracil + ribose-5-phosphate => H2O + Pseudouridine 5'-phosphate in the cytosol_0. Uracil hydro-lyase (adding D-ribose 5-phosphate) (EC 4.2.1.70), encoded by (unknown gene and AAA028I14_CDS_194) or unknown genes and AAA028I14_CDS_289 and unknown gene and AAA028I14_CDS_769).
- S-Dihydroorotate + O2 => Orotate + H2O2 in the cytosol_0. (S)-Dihydroorotate:oxygen oxidoreductase (EC 1.3.99.11), encoded by unknown gene and AAA028I14_CDS_378.
- Orotate + PRPP => PPi + Orotidylic acid in the cytosol_0. Orotidine-5'-phosphate:pyrophosphate phosphoribosyltransferase (EC 2.4.2.10), encoded by AAA028I14_CDS_176.
- H+ + Orotidylic acid => UMP + CO2 in the cytosol_0. Orotidine-5'-phosphate carboxy-lyase (EC 4.1.1.23), encoded by AAA028I14_CDS_377.
- H2O + CMP => Cytidine + H+ + Phosphate in the cytosol_0. Cytidine-5'-monophosphate phosphohydrolase (EC 3.1.3.5), encoded by AAA028I14_CDS_211.
- dCMP + H2O => H+ + Phosphate + Deoxycytidine in the cytosol_0. 2'-Deoxycytidine 5'-monophosphate phosphohydrolase (EC 3.1.3.5), encoded by AAA028I14_CDS_211.
- H2O + S-Dihydroorotate <=> H+ + N-Carbamoyl-L-aspartate in the cytosol_0. (S)-Dihydroorotate amidohydrolase (EC 3.5.2.3), encoded by AAA028I14_CDS_382.
- 2 ATP + H2O + L-Glutamine + H2CO3 => H+ + Phosphate + Carbamoylphosphate + L-Glutamate + 2 ADP in the cytosol_0. Carbon-dioxide:L-glutamine amido-ligase (ADP-forming, (EC 6.3.5.5), encoded by AAA028I14_CDS_381 and AAA028I14_CDS_380.
- L-Aspartate + Carbamoylphosphate => 2 H+ + Phosphate + N-Carbamoyl-L-aspartate in the cytosol_0. Carbamoyl-phosphate:L-aspartate carbamoyltransferase (EC 2.1.3.2), encoded by AAA028I14_CDS_383.
- trdox + H+ + NADPH <=> NADP + trdrd in the cytosol_0. TRDR (EC 1.8.1.9), encoded by AAA028I14_CDS_624.
- ATP + H2O + UTP + L-Glutamine => 2 H+ + Phosphate + L-Glutamate + ADP + CTP in the cytosol_0. UTP:ammonia ligase(ADP-forming) (EC 6.3.4.2), encoded by AAA028I14_CDS_776.
- ATP + Thymidine <=> dTMP + ADP in the cytosol_0. ATP:thymidine 5'-phosphotransferase (EC 2.7.1.21), encoded by AAA028I14_CDS_737.
- ATP + dTMP <=> dTDP + ADP in the cytosol_0. ATP:dTMP phosphotransferase (EC 2.7.4.9), encoded by AAA028I14_CDS_168.
- H2O + dTMP => H+ + Thymidine + Phosphate in the cytosol_0. Thymidylate 5'-phosphohydrolase (EC 3.1.3.5), encoded by AAA028I14_CDS_211.

Genes: AAA028I14_CDS_383, AAA028I14_CDS_737, AAA028I14_CDS_377, AAA028I14_CDS_493, AAA028I14_CDS_776, AAA028I14_CDS_384, AAA028I14_CDS_194, AAA028I14_CDS_289, AAA028I14_CDS_769, AAA028I14_CDS_378, AAA028I14_CDS_211, AAA028I14_CDS_168, AAA028I14_CDS_382, AAA028I14_CDS_381, AAA028I14_CDS_380, AAA028I14_CDS_624, AAA028I14_CDS_176